One subsystem of bin_010 (David-Lee86/min-com-choc), a genome-scale metabolic model of an organism or community that the file does not name: 4 reactions and 10 genes.

reaction | equation | compartment | EC | gene rule | PMID
queuine:NADP+ oxidoreductase | preQ0 + 2 NADPH + 3 H+ -> preQ1 + 2 NADP+ | cytosol | - | bin_010_contig4_11333_11722_+ | -
Q-insertase | a guanine34 in tRNA + preQ1 -> a 7-aminomethyl-7-deazaguanosine34 in tRNA + guanine | cytosol | - | (bin_010_contig21_56985_57449_-) or (bin_010_contig21_56762_57007_-) or (bin_010_contig21_56556_56756_-) or (bin_010_contig21_57472_57741_-) | -
S-adenosylmethionine:tRNA ribosyltransferase-isomerase | S-adenosyl-L-methionine + a 7-aminomethyl-7-deazaguanosine34 in tRNA -> an epoxyqueuosine34 in tRNA + adenine + L-methionine + H+ | cytosol | - | (bin_010_contig21_58300_58626_-) or (bin_010_contig21_58574_58834_-) or (bin_010_contig21_57778_58248_-) | -
RXN-12104 | an epoxyqueuosine34 in tRNA + a reduced two electron carrier -> a queuosine34 in tRNA + an oxidized electron carrier + H2O | cytosol | - | (bin_010_contig21_55907_56548_-) or (bin_010_contig21_55446_55868_-) | -

Subsystem: queuosine biosynthesis